A KEGG organism pathway
Organism: Roseateles sp. L2-2 (Prokaryotes > Bacteria > Betaproteobacteria > Roseateles)
Projected from a reference pathway through KEGG orthologs, so not all of it need apply to this organism.
Only part of this genome's gene assignments is listed here. (part 3 of 4)

Reaction sequence 43 (genes listed for only part of it):
4. L-Serine + L-Homocysteine <=> L-Cystathionine. Reaction R01290.

Reaction sequence 44 (genes listed for only part of it):
1. L-Glutamate <=> L-Glutamyl 5-phosphate. ATP + L-Glutamate <=> ADP + L-Glutamyl 5-phosphate (R00239, EC 2.7.2.11). Catalysed by glutamate 5-kinase: proB (ACQZ13_25710).
2. L-Glutamyl 5-phosphate <=> L-Glutamate 5-semialdehyde. Reaction R03313.
3. L-Glutamate 5-semialdehyde <=> (S)-1-Pyrroline-5-carboxylate. L-Glutamate 5-semialdehyde <=> (S)-1-Pyrroline-5-carboxylate + H2O (R03314). Non-enzymatic.
4. (S)-1-Pyrroline-5-carboxylate <=> L-Proline. L-Proline + NADP+ <=> (S)-1-Pyrroline-5-carboxylate + NADPH + H+ (R01251, EC 1.5.1.2). Catalysed by pyrroline-5-carboxylate reductase: proC (ACQZ13_00900).

Reaction sequence 45 (genes listed for only part of it):
1. GMP <=> Guanosine. GMP + H2O <=> Guanosine + Orthophosphate (R01227, EC 3.1.3.5). Catalysed by 5'/3'-nucleotidase: surE (ACQZ13_16075).
2. Guanosine <=> Guanine. Reaction R02147.
3. Guanine <=> Xanthine. Guanine + H2O <=> Xanthine + Ammonia (R01676, EC 3.5.4.3). Catalysed by guanine deaminase: guaD (ACQZ13_08100).
4. Xanthine <=> Urate. Reaction R02103 or R02107.

Reaction sequence 46 (genes listed for only part of it):
1. Sedoheptulose 7-phosphate <=> D-glycero-alpha-D-manno-Heptose 7-phosphate (R09769, EC 5.3.1.28). Catalysed by D-sedoheptulose 7-phosphate isomerase: ACQZ13_05420.
2. D-glycero-alpha-D-manno-Heptose 7-phosphate <=> D-glycero-alpha-D-manno-Heptose 1,7-bisphosphate. Reaction R09770.
3. D-glycero-alpha-D-manno-Heptose 1,7-bisphosphate <=> D-glycero-alpha-D-manno-Heptose 1-phosphate. D-glycero-alpha-D-manno-Heptose 1,7-bisphosphate + H2O <=> D-glycero-alpha-D-manno-Heptose 1-phosphate + Orthophosphate (R09771, EC 3.1.3.83). Catalysed by D-glycero-D-manno-heptose 1,7-bisphosphate phosphatase: gmhB (ACQZ13_26520).
4. D-glycero-alpha-D-manno-Heptose 1-phosphate <=> GDP-D-glycero-alpha-D-manno-heptose. Reaction R09772.

Further reactions:
  3-Oxopalmitoyl-CoA <=> Tetradecanoyl-CoA + Acetyl-CoA. Tetradecanoyl-CoA + Acetyl-CoA <=> CoA + 3-Oxopalmitoyl-CoA (R03991, EC 2.3.1.16). Catalysed by acetyl-CoA acyltransferase: ACQZ13_24200.
  3-Oxotetradecanoyl-CoA <=> Lauroyl-CoA + Acetyl-CoA. Lauroyl-CoA + Acetyl-CoA <=> CoA + 3-Oxotetradecanoyl-CoA (R03858, EC 2.3.1.16). Catalysed by acetyl-CoA acyltransferase: ACQZ13_24200.
  3-Oxododecanoyl-CoA <=> Decanoyl-CoA + Acetyl-CoA. Decanoyl-CoA + Acetyl-CoA <=> CoA + 3-Oxododecanoyl-CoA (R04742, EC 2.3.1.16). Catalysed by acetyl-CoA acyltransferase: ACQZ13_24200.
  3-Oxodecanoyl-CoA <=> Octanoyl-CoA + Acetyl-CoA. Octanoyl-CoA + Acetyl-CoA <=> CoA + 3-Oxodecanoyl-CoA (R03778, EC 2.3.1.16). Catalysed by acetyl-CoA acyltransferase: ACQZ13_24200.
  3-Oxooctanoyl-CoA <=> Hexanoyl-CoA + Acetyl-CoA. Hexanoyl-CoA + Acetyl-CoA <=> CoA + 3-Oxooctanoyl-CoA (R04747, EC 2.3.1.16). Catalysed by acetyl-CoA acyltransferase: ACQZ13_24200.
  Hexanoyl-CoA <=> trans-Hex-2-enoyl-CoA. Hexanoyl-CoA + FAD <=> trans-Hex-2-enoyl-CoA + FADH2 (R04751, EC 1.3.8.1). Catalysed by butyryl-CoA dehydrogenase: ACQZ13_05245.
  3-Oxohexanoyl-CoA <=> Butanoyl-CoA + Acetyl-CoA. Acetyl-CoA + Butanoyl-CoA <=> CoA + 3-Oxohexanoyl-CoA (R01177, EC 2.3.1.16). Catalysed by acetyl-CoA acyltransferase: ACQZ13_24200.
  Butanoyl-CoA <=> Crotonoyl-CoA. Butanoyl-CoA + FAD <=> FADH2 + Crotonoyl-CoA (R01175, EC 1.3.8.1). Catalysed by butyryl-CoA dehydrogenase: ACQZ13_05245.
  Acetoacetyl-CoA <=> Acetyl-CoA. 2 Acetyl-CoA <=> CoA + Acetoacetyl-CoA (R00238, EC 2.3.1.16). Catalysed by acetyl-CoA acyltransferase: ACQZ13_24200.
  Acetyl-CoA <=> Malonyl-CoA. ATP + Acetyl-CoA + HCO3- <=> ADP + Orthophosphate + Malonyl-CoA (R00742, EC 6.4.1.2). Catalysed by acetyl-CoA carboxylase, biotin carboxylase subunit: accC (ACQZ13_25545); acetyl-CoA carboxylase carboxyl transferase subunit beta: accD (ACQZ13_17355); acetyl-CoA carboxylase biotin carboxyl carrier protein: accB (ACQZ13_25540).
  2-Hydroxymuconate <=> gamma-Oxalocrotonate (R03966, EC 5.3.2.6). Catalysed by 4-oxalocrotonate tautomerase: ACQZ13_04730, ACQZ13_16355.
  2-Hydroxy-5-methyl-cis,cis-muconate <=> 2-Oxo-5-methyl-cis-muconate (R05389, EC 5.3.2.6). Catalysed by 4-oxalocrotonate tautomerase: ACQZ13_04730, ACQZ13_16355.
  3-Oxo-OPC8-CoA <=> OPC6-CoA. OPC6-CoA + Acetyl-CoA <=> CoA + 3-Oxo-OPC8-CoA (R07891, EC 2.3.1.16). Catalysed by acetyl-CoA acyltransferase: ACQZ13_24200.
  3-Oxo-OPC6-CoA <=> OPC4-CoA. OPC4-CoA + Acetyl-CoA <=> CoA + 3-Oxo-OPC6-CoA (R07895, EC 2.3.1.16). Catalysed by acetyl-CoA acyltransferase: ACQZ13_24200.
  3-Oxo-OPC4-CoA <=> (+)-7-Isojasmonic acid CoA. (+)-7-Isojasmonic acid CoA + Acetyl-CoA <=> CoA + 3-Oxo-OPC4-CoA (R07899, EC 2.3.1.16). Catalysed by acetyl-CoA acyltransferase: ACQZ13_24200.
  Phosphoenolpyruvate <=> Oxaloacetate. Orthophosphate + Oxaloacetate <=> H2O + Phosphoenolpyruvate + CO2 (R00345, EC 4.1.1.31). Catalysed by phosphoenolpyruvate carboxylase: ppc (ACQZ13_20930).
  D-Erythrose 4-phosphate + Glycerone phosphate <=> Sedoheptulose 1,7-bisphosphate. Sedoheptulose 1,7-bisphosphate <=> Glycerone phosphate + D-Erythrose 4-phosphate (R01829, EC 4.1.2.13). Catalysed by fructose-bisphosphate aldolase, class II: fba.
  6-(Hydroxymethyl)-7,8-dihydropterin <=> 6-Hydroxymethyl-7,8-dihydropterin diphosphate. ATP + 6-(Hydroxymethyl)-7,8-dihydropterin <=> AMP + 6-Hydroxymethyl-7,8-dihydropterin diphosphate (R03503, EC 2.7.6.3). Catalysed by 2-amino-4-hydroxy-6-hydroxymethyldihydropteridine diphosphokinase: folK (ACQZ13_20330).
  6-(Hydroxymethyl)-7,8-dihydropterin <=> Dihydropteroate. 6-(Hydroxymethyl)-7,8-dihydropterin + 4-Aminobenzoate <=> Dihydropteroate + H2O (R03066, EC 2.5.1.15). Catalysed by dihydropteroate synthase: folP (ACQZ13_12660).
  6-Hydroxymethyl-7,8-dihydropterin diphosphate <=> Dihydropteroate. 6-Hydroxymethyl-7,8-dihydropterin diphosphate + 4-Aminobenzoate <=> Diphosphate + Dihydropteroate (R03067, EC 2.5.1.15). Catalysed by dihydropteroate synthase: folP.
  Uroporphyrinogen III <=> Precorrin 2. 2 S-Adenosyl-L-methionine + Uroporphyrinogen III <=> 2 S-Adenosyl-L-homocysteine + Precorrin 2 (R03194, EC 2.1.1.107). Catalysed by uroporphyrin-III C-methyltransferase: cobA (ACQZ13_08270), cobA (ACQZ13_26635).
  Phosphoenolpyruvate <=> Pyruvate. ATP + Pyruvate <=> ADP + Phosphoenolpyruvate (R00200, EC 2.7.1.40). Catalysed by pyruvate kinase: pyk (ACQZ13_03585).
  Glutaryl-CoA <=> Crotonoyl-CoA. Glutaryl-CoA + Electron-transferring flavoprotein <=> Crotonoyl-CoA + Reduced electron-transferring flavoprotein + CO2 (R02488, EC 1.3.8.6). Catalysed by glutaryl-CoA dehydrogenase: ACQZ13_20765.
  L-2-Aminoadipate 6-semialdehyde <=> L-2-Aminoadipate (R13037). Catalysed by L-aminoadipate-semialdehyde dehydrogenase: amaB (ACQZ13_26960).
  UDP-N-acetyl-alpha-D-glucosamine <=> UDP-3-O-(3-hydroxytetradecanoyl)-N-acetylglucosamine. (3R)-3-Hydroxytetradecanoyl-[acyl-carrier protein] + UDP-N-acetyl-alpha-D-glucosamine <=> Acyl-carrier protein + UDP-3-O-(3-hydroxytetradecanoyl)-N-acetylglucosamine (R04567, EC 2.3.1.129). Catalysed by UDP-N-acetylglucosamine acyltransferase: lpxA (ACQZ13_09925).
  UDP-3-O-(3-hydroxytetradecanoyl)-N-acetylglucosamine <=> UDP-3-O-(3-hydroxytetradecanoyl)-D-glucosamine. UDP-3-O-(3-hydroxytetradecanoyl)-N-acetylglucosamine + H2O <=> UDP-3-O-(3-hydroxytetradecanoyl)-D-glucosamine + Acetate (R04587, EC 3.5.1.108). Catalysed by UDP-3-O-[3-hydroxymyristoyl] N-acetylglucosamine deacetylase: lpxC (ACQZ13_23980).
  UDP-2,3-bis(3-hydroxytetradecanoyl)glucosamine + Lipid X <=> Lipid A disaccharide. UDP-2,3-bis(3-hydroxytetradecanoyl)glucosamine + Lipid X <=> UDP + Lipid A disaccharide (R04606, EC 2.4.1.182). Catalysed by lipid-A-disaccharide synthase: lpxB (ACQZ13_09930).
  Lipid A disaccharide <=> 2,3,2'3'-Tetrakis(3-hydroxytetradecanoyl)-D-glucosaminyl-1,6-beta-D-glucosamine 1,4'-bisphosphate. ATP + Lipid A disaccharide <=> ADP + 2,3,2'3'-Tetrakis(3-hydroxytetradecanoyl)-D-glucosaminyl-1,6-beta-D-glucosamine 1,4'-bisphosphate (R04657, EC 2.7.1.130). Catalysed by tetraacyldisaccharide 4'-kinase: lpxK (ACQZ13_21590).
  2-Phosphoglycolate <=> Glycolate. 2-Phosphoglycolate + H2O <=> Glycolate + Orthophosphate (R01334, EC 3.1.3.18). Catalysed by phosphoglycolate phosphatase: gph (ACQZ13_03070).
  Glycolate + Oxygen <=> Glyoxylate + Hydrogen peroxide (R00475, EC 1.1.3.15). Catalysed by glycolate dehydrogenase FAD-binding subunit: glcE (ACQZ13_02120).
  GTP <=> 2,5-Diamino-6-(5-phospho-D-ribosylamino)pyrimidin-4(3H)-one. GTP + 4 H2O <=> Formate + 2,5-Diamino-6-(5-phospho-D-ribosylamino)pyrimidin-4(3H)-one + 2 Orthophosphate (R00425, EC 3.5.4.25). Catalysed by GTP cyclohydrolase II: ribA (ACQZ13_27770); 3,4-dihydroxy 2-butanone 4-phosphate synthase / GTP cyclohydrolase II: ribBA (ACQZ13_13625).
  2,5-Diamino-6-(5-phospho-D-ribosylamino)pyrimidin-4(3H)-one <=> 5-Amino-6-(5'-phosphoribosylamino)uracil. 2,5-Diamino-6-(5-phospho-D-ribosylamino)pyrimidin-4(3H)-one + H2O <=> 5-Amino-6-(5'-phosphoribosylamino)uracil + Ammonia (R03459, EC 3.5.4.26). Catalysed by diaminohydroxyphosphoribosylaminopyrimidine deaminase / 5-amino-6-(5-phosphoribosylamino)uracil reductase: ribD (ACQZ13_13630).
  5-Amino-6-(5'-phosphoribosylamino)uracil <=> 5-Amino-6-(5'-phospho-D-ribitylamino)uracil. 5-Amino-6-(5'-phospho-D-ribitylamino)uracil + NADP+ <=> 5-Amino-6-(5'-phosphoribosylamino)uracil + NADPH + H+ (R03458, EC 1.1.1.193). Catalysed by diaminohydroxyphosphoribosylaminopyrimidine deaminase / 5-amino-6-(5-phosphoribosylamino)uracil reductase: ribD.
  D-Ribulose 5-phosphate <=> L-3,4-Dihydroxybutan-2-one 4-phosphate. D-Ribulose 5-phosphate <=> L-3,4-Dihydroxybutan-2-one 4-phosphate + Formate (R07281, EC 4.1.99.12). Catalysed by 3,4-dihydroxy 2-butanone 4-phosphate synthase / GTP cyclohydrolase II: ribBA.
  Aminoimidazole ribotide <=> 4-Amino-2-methyl-5-(phosphooxymethyl)pyrimidine. Aminoimidazole ribotide + S-Adenosyl-L-methionine <=> 4-Amino-2-methyl-5-(phosphooxymethyl)pyrimidine + 5'-Deoxyadenosine + L-Methionine + Formate + CO (R03472, EC 4.1.99.17). Catalysed by phosphomethylpyrimidine synthase: thiC (ACQZ13_26400).
  Thiamin monophosphate <=> Thiamin diphosphate. ATP + Thiamin monophosphate <=> ADP + Thiamin diphosphate (R00617, EC 2.7.4.16). Catalysed by thiamine-monophosphate kinase: thiL (ACQZ13_27570).
  4-Hydroxybenzoate + all-trans-Polyprenyl diphosphate <=> 4-Hydroxy-3-polyprenylbenzoate. all-trans-Polyprenyl diphosphate + 4-Hydroxybenzoate <=> 4-Hydroxy-3-polyprenylbenzoate + Diphosphate (R05000, EC 2.5.1.39). Catalysed by 4-hydroxybenzoate polyprenyltransferase: ubiA (ACQZ13_00920).
  2-Polyprenyl-6-hydroxyphenol <=> 2-Polyprenyl-6-methoxyphenol. 2-Polyprenyl-6-hydroxyphenol + S-Adenosyl-L-methionine <=> 2-Polyprenyl-6-methoxyphenol + S-Adenosyl-L-homocysteine (R08769, EC 2.1.1.222). Catalysed by 2-polyprenyl-6-hydroxyphenyl methylase / 3-demethylubiquinone-9 3-methyltransferase: ubiG (ACQZ13_11855), ubiG (ACQZ13_12100).
  3-Demethylubiquinol <=> Ubiquinol. S-Adenosyl-L-methionine + 3-Demethylubiquinol <=> S-Adenosyl-L-homocysteine + Ubiquinol (R12657, EC 2.1.1.64). Catalysed by 2-polyprenyl-6-hydroxyphenyl methylase / 3-demethylubiquinone-9 3-methyltransferase: ubiG.
  L-Homocysteine <=> L-Methionine. 5-Methyltetrahydrofolate + L-Homocysteine <=> Tetrahydrofolate + L-Methionine (R00946, EC 2.1.1.13). Catalysed by 5-methyltetrahydrofolate--homocysteine methyltransferase: metH (ACQZ13_02190).
  Phenylacetic acid <=> Phenylacetyl-CoA. ATP + Phenylacetic acid + CoA <=> AMP + Diphosphate + Phenylacetyl-CoA (R02539, EC 6.2.1.30). Catalysed by phenylacetate-CoA ligase: paaK (ACQZ13_22020).
  Phenylacetyl-CoA <=> 2-(1,2-Epoxy-1,2-dihydrophenyl)acetyl-CoA. Phenylacetyl-CoA + Oxygen + NADPH + H+ <=> 2-(1,2-Epoxy-1,2-dihydrophenyl)acetyl-CoA + H2O + NADP+ (R09838, EC 1.14.13.149). Catalysed by ring-1,2-phenylacetyl-CoA epoxidase subunit PaaA: paaA (ACQZ13_22015); ring-1,2-phenylacetyl-CoA epoxidase subunit PaaB: paaB (ACQZ13_22010); ring-1,2-phenylacetyl-CoA epoxidase subunit PaaC: paaC (ACQZ13_22005); ring-1,2-phenylacetyl-CoA epoxidase subunit PaaD: paaD (ACQZ13_22000); ring-1,2-phenylacetyl-CoA epoxidase subunit PaaE: paaE (ACQZ13_21995).
  3-Oxoadipyl-CoA <=> Succinyl-CoA. Succinyl-CoA + Acetyl-CoA <=> CoA + 3-Oxoadipyl-CoA (R00829, EC 2.3.1.16). Catalysed by acetyl-CoA acyltransferase: ACQZ13_24200.
  Coproporphyrin III <=> Fe-coproporphyrin III. Fe-coproporphyrin III + 2 H+ <=> Coproporphyrin III + Fe2+ (R11329, EC 4.99.1.9). Catalysed by protoporphyrin/coproporphyrin ferrochelatase: hemH.
  L-Tryptophan <=> L-Formylkynurenine. L-Tryptophan + Oxygen <=> L-Formylkynurenine (R00678, EC 1.13.11.11). Catalysed by tryptophan 2,3-dioxygenase: kynA (ACQZ13_20845).
  3-Hydroxy-L-kynurenine <=> 3-Hydroxyanthranilate. 3-Hydroxy-L-kynurenine + H2O <=> 3-Hydroxyanthranilate + L-Alanine (R02668, EC 3.7.1.3). Catalysed by kynureninase: kynU (ACQZ13_20840).
  1-Deoxy-D-xylulose 5-phosphate <=> 2-C-Methyl-D-erythritol 4-phosphate. 2-C-Methyl-D-erythritol 4-phosphate + NADP+ <=> 1-Deoxy-D-xylulose 5-phosphate + NADPH + H+ (R05688, EC 1.1.1.267). Catalysed by 1-deoxy-D-xylulose-5-phosphate reductoisomerase: ispC (ACQZ13_09895).
  4-(Cytidine 5'-diphospho)-2-C-methyl-D-erythritol <=> 2-Phospho-4-(cytidine 5'-diphospho)-2-C-methyl-D-erythritol. 4-(Cytidine 5'-diphospho)-2-C-methyl-D-erythritol + ATP <=> 2-Phospho-4-(cytidine 5'-diphospho)-2-C-methyl-D-erythritol + ADP (R05634, EC 2.7.1.148). Catalysed by 4-diphosphocytidyl-2-C-methyl-D-erythritol kinase: ispE (ACQZ13_06920).
  2-C-Methyl-D-erythritol 2,4-cyclodiphosphate <=> 1-Hydroxy-2-methyl-2-butenyl 4-diphosphate. 2-C-Methyl-D-erythritol 2,4-cyclodiphosphate + 2 Reduced ferredoxin <=> 1-Hydroxy-2-methyl-2-butenyl 4-diphosphate + H2O + 2 Oxidized ferredoxin (R08689, EC 1.17.7.1). Catalysed by (E)-4-hydroxy-3-methylbut-2-enyl-diphosphate synthase: ispG (ACQZ13_09775).
  2-C-Methyl-D-erythritol 2,4-cyclodiphosphate <=> 1-Hydroxy-2-methyl-2-butenyl 4-diphosphate. 1-Hydroxy-2-methyl-2-butenyl 4-diphosphate + H2O + Oxidized flavodoxin <=> 2-C-Methyl-D-erythritol 2,4-cyclodiphosphate + Reduced flavodoxin (R10859, EC 1.17.7.3). Catalysed by (E)-4-hydroxy-3-methylbut-2-enyl-diphosphate synthase: ispG.
  Pyruvate <=> L-Alanine. L-Alanine + 2-Oxoglutarate <=> Pyruvate + L-Glutamate (R00258, EC 2.6.1.2). Catalysed by alanine-synthesizing transaminase: ACQZ13_19005.
  Indoleglycerol phosphate <=> Indole. Indoleglycerol phosphate <=> Indole + D-Glyceraldehyde 3-phosphate (R02340, EC 4.2.1.20). Catalysed by tryptophan synthase alpha chain: trpA.
  3-Methyl-2-oxobutanoic acid <=> 2-Dehydropantoate. 5,10-Methylenetetrahydrofolate + 3-Methyl-2-oxobutanoic acid + H2O <=> Tetrahydrofolate + 2-Dehydropantoate (R01226, EC 2.1.2.11). Catalysed by 3-methyl-2-oxobutanoate hydroxymethyltransferase: panB (ACQZ13_01035).
  Pantetheine 4'-phosphate <=> Dephospho-CoA. ATP + Pantetheine 4'-phosphate <=> Diphosphate + Dephospho-CoA (R03035, EC 2.7.7.3). Catalysed by pantetheine-phosphate adenylyltransferase: coaD (ACQZ13_06700).
  5,10-Methylenetetrahydrofolate <=> 5-Methyltetrahydrofolate. 5-Methyltetrahydrofolate + NAD+ <=> 5,10-Methylenetetrahydrofolate + NADH + H+ (R07168, EC 1.5.1.54). Catalysed by methylenetetrahydrofolate reductase (NADH): metF (ACQZ13_04105).
  IMP <=> Inosine. IMP + H2O <=> Inosine + Orthophosphate (R01126, EC 3.1.3.5). Catalysed by 5'/3'-nucleotidase: surE.
  AMP <=> Adenosine. AMP + H2O <=> Adenosine + Orthophosphate (R00183, EC 3.1.3.5). Catalysed by 5'/3'-nucleotidase: surE.
  3-Ureidopropionate <=> beta-Alanine. 3-Ureidopropionate + H2O <=> beta-Alanine + CO2 + Ammonia (R00905, EC 3.5.1.6). Catalysed by beta-ureidopropionase / N-carbamoyl-L-amino-acid hydrolase: uraD (ACQZ13_07885).
  (R)-3-Ureidoisobutyrate <=> (R)-3-Amino-2-methylpropanoate. (R)-3-Ureidoisobutyrate + H2O <=> (R)-3-Amino-2-methylpropanoate + CO2 + Ammonia (R04666, EC 3.5.1.6). Catalysed by beta-ureidopropionase / N-carbamoyl-L-amino-acid hydrolase: uraD.
  L-Glutamine <=> Carbamoyl phosphate. 2 ATP + L-Glutamine + HCO3- + H2O <=> 2 ADP + Orthophosphate + L-Glutamate + Carbamoyl phosphate (R00575, EC 6.3.5.5). Catalysed by carbamoyl-phosphate synthase large subunit: carB (ACQZ13_12630); carbamoyl-phosphate synthase small subunit: carA (ACQZ13_12625).
  Orotate + 5-Phospho-alpha-D-ribose 1-diphosphate <=> Orotidine 5'-phosphate. Orotidine 5'-phosphate + Diphosphate <=> Orotate + 5-Phospho-alpha-D-ribose 1-diphosphate (R01870, EC 2.4.2.10). Catalysed by orotate phosphoribosyltransferase: pyrE (ACQZ13_28470).
  Orotidine 5'-phosphate <=> UMP. Orotidine 5'-phosphate <=> UMP + CO2 (R00965, EC 4.1.1.23). Catalysed by orotidine-5'-phosphate decarboxylase: pyrF (ACQZ13_27715).
  Isocitrate <=> Glyoxylate. Isocitrate <=> Succinate + Glyoxylate (R00479, EC 4.1.3.1). Catalysed by isocitrate/methylisocitrate lyase: aceA.
  5-Hydroxyisourate <=> 5-Hydroxy-2-oxo-4-ureido-2,5-dihydro-1H-imidazole-5-carboxylate. 5-Hydroxyisourate + H2O <=> 5-Hydroxy-2-oxo-4-ureido-2,5-dihydro-1H-imidazole-5-carboxylate (R06601, EC 3.5.2.17). Catalysed by 5-hydroxyisourate hydrolase: uraH (ACQZ13_07900).
  (S)-Allantoin <=> Allantoate. (S)-Allantoin + H2O <=> Allantoate (R02425, EC 3.5.2.5). Catalysed by allantoinase: puuE (ACQZ13_07890).
  Starch <=> Maltodextrin. Starch + n H2O <=> (n+1) Maltodextrin (R11261, EC 3.2.1.68). Catalysed by isoamylase: glgX (ACQZ13_19720).
  L-Threonine <=> 2-Oxobutanoate. L-Threonine <=> 2-Oxobutanoate + Ammonia (R00996, EC 4.3.1.19). Catalysed by threonine dehydratase: ilvA (ACQZ13_25975).
  L-Arginine <=> L-Ornithine + Urea. L-Arginine + H2O <=> L-Ornithine + Urea (R00551, EC 3.5.3.1). Catalysed by arginase: rocF (ACQZ13_07725).
  Sedoheptulose 7-phosphate <=> D-glycero-beta-D-manno-Heptose 7-phosphate (R05645, EC 5.3.1.28). Catalysed by D-sedoheptulose 7-phosphate isomerase: ACQZ13_05420.
  D-glycero-beta-D-manno-Heptose 1,7-bisphosphate <=> D-glycero-beta-D-manno-Heptose 1-phosphate. D-glycero-beta-D-manno-Heptose 1,7-bisphosphate + H2O <=> D-glycero-beta-D-manno-Heptose 1-phosphate + Orthophosphate (R05647, EC 3.1.3.82). Catalysed by D-glycero-D-manno-heptose 1,7-bisphosphate phosphatase: gmhB.
  (R)-Pantoate + beta-Alanine <=> Pantothenate. ATP + (R)-Pantoate + beta-Alanine <=> AMP + Diphosphate + Pantothenate (R02473, EC 6.3.2.1). Catalysed by pantoate--beta-alanine ligase: panC (ACQZ13_01040).
  Propanoyl-CoA <=> Propenoyl-CoA. Electron-transferring flavoprotein + Propanoyl-CoA <=> Reduced electron-transferring flavoprotein + Propenoyl-CoA (R04432, EC 1.3.8.1). Catalysed by butyryl-CoA dehydrogenase: ACQZ13_05245.
  O-Phospho-L-homoserine <=> L-Threonine. O-Phospho-L-homoserine + H2O <=> L-Threonine + Orthophosphate (R01466, EC 4.2.3.1). Catalysed by threonine synthase: thrC (ACQZ13_18995).
  GTP <=> (8S)-3',8-Cyclo-7,8-dihydroguanosine 5'-triphosphate. GTP + S-Adenosyl-L-methionine + Reduced acceptor <=> (8S)-3',8-Cyclo-7,8-dihydroguanosine 5'-triphosphate + 5'-Deoxyadenosine + L-Methionine + Acceptor (R09394, EC 4.1.99.22). Catalysed by GTP 3',8-cyclase: moaA (ACQZ13_22055).
  (8S)-3',8-Cyclo-7,8-dihydroguanosine 5'-triphosphate <=> Precursor Z. (8S)-3',8-Cyclo-7,8-dihydroguanosine 5'-triphosphate + H2O <=> Precursor Z + Diphosphate (R11372, EC 4.6.1.17). Catalysed by cyclic pyranopterin monophosphate synthase: moaC (ACQZ13_28340).
  Molybdopterin <=> Adenylated molybdopterin. ATP + Molybdopterin <=> Diphosphate + Adenylated molybdopterin (R09726, EC 2.7.7.75). Catalysed by molybdopterin adenylyltransferase: mog (ACQZ13_19795).
  L-Serine <=> Pyruvate. L-Serine <=> Pyruvate + Ammonia (R00220, EC 4.3.1.19). Catalysed by threonine dehydratase: ilvA.
  8-Amino-7-(carboxyamino)nonanoate <=> Dethiobiotin. 8-Amino-7-(carboxyamino)nonanoate + ATP <=> Dethiobiotin + ADP + Orthophosphate (R12934, EC 6.3.3.3). Catalysed by dethiobiotin synthetase: bioD.
  dTDP-glucose <=> dTDP-4-oxo-6-deoxy-D-glucose. dTDP-glucose <=> dTDP-4-oxo-6-deoxy-D-glucose + H2O (R06513, EC 4.2.1.46). Catalysed by dTDP-glucose 4,6-dehydratase: rfbB (ACQZ13_07455).
  GDP <=> GTP. ATP + GDP <=> ADP + GTP (R00330, EC 2.7.4.6). Catalysed by nucleoside-diphosphate kinase: ndk.
  Sulfate <=> Adenylyl sulfate. ATP + Sulfate <=> Diphosphate + Adenylyl sulfate (R00529, EC 2.7.7.4). Catalysed by sulfate adenylyltransferase subunit 2: cysD (ACQZ13_08280).
  (S)-1-Pyrroline-5-carboxylate <=> L-Proline. L-Proline + NAD+ <=> (S)-1-Pyrroline-5-carboxylate + NADH + H+ (R01248, EC 1.5.1.2). Catalysed by pyrroline-5-carboxylate reductase: proC.
  N-Acetylmuramic acid 6-phosphate <=> N-Acetylmuramate. N-Acetylmuramic acid 6-phosphate + H2O <=> N-Acetylmuramate + Orthophosphate (R11785, EC 3.1.3.105). Catalysed by N-acetyl-D-muramate 6-phosphate phosphatase: gph (ACQZ13_11860).
  2'-Aminobiphenyl-2,3-diol <=> 2-Hydroxy-6-oxo-(2'-aminophenyl)-hexa-2,4-dienoate. 2'-Aminobiphenyl-2,3-diol + Oxygen <=> 2-Hydroxy-6-oxo-(2'-aminophenyl)-hexa-2,4-dienoate (R05415, EC 1.13.11.-). Catalysed by 2'-aminobiphenyl-2,3-diol 1,2-dioxygenase, large subunit: ACQZ13_15365.
  Phosphatidylserine <=> Phosphatidylethanolamine. Phosphatidylserine <=> Phosphatidylethanolamine + CO2 (R02055, EC 4.1.1.65). Catalysed by phosphatidylserine decarboxylase: asd (ACQZ13_25465), asd (ACQZ13_28720).
  L-Arogenate <=> L-Phenylalanine. L-Arogenate <=> L-Phenylalanine + H2O + CO2 (R00691, EC 4.2.1.51). Catalysed by chorismate mutase / prephenate dehydratase: pheA.
  Starch <=> D-Glucose 1-phosphate. Starch + Orthophosphate <=> Amylose + D-Glucose 1-phosphate (R02111, EC 2.4.1.1). Catalysed by 4-alpha-glucanotransferase: malQ (ACQZ13_19715).
  UDP-N-acetyl-alpha-D-glucosamine <=> UDP-N-acetyl-D-mannosamine (R00420, EC 5.1.3.14). Catalysed by UDP-N-acetylglucosamine 2-epimerase (non-hydrolysing): wecB (ACQZ13_07435).
  Hexadecanoic acid <=> Palmitoyl-CoA. ATP + Hexadecanoic acid + CoA <=> AMP + Palmitoyl-CoA + Diphosphate (R01280, EC 6.2.1.3). Catalysed by long-chain-fatty-acid---CoA ligase: ACQZ13_28115.
  Ubiquinone + NADH + H+ => Ubiquinol + NAD+. Ubiquinone + NADH + H+ + 4 H+ <=> Ubiquinol + NAD+ + 4 H+ (R11945, EC 7.1.1.2). Catalysed by NADH-quinone oxidoreductase subunit E: nuoE (ACQZ13_17850); NADH-quinone oxidoreductase subunit F: nuoF (ACQZ13_17845); NADH-quinone oxidoreductase subunit H: nuoH (ACQZ13_17835); NADH-quinone oxidoreductase subunit I: nuoI (ACQZ13_17830); NADH-quinone oxidoreductase subunit K: nuoK (ACQZ13_17820); NADH-quinone oxidoreductase subunit L: nuoL (ACQZ13_17815); NADH-quinone oxidoreductase subunit N: nuoN (ACQZ13_17805).
  D-Ribose 5-phosphate <=> 5-Phospho-alpha-D-ribose 1-diphosphate. ATP + D-Ribose 5-phosphate <=> AMP + 5-Phospho-alpha-D-ribose 1-diphosphate (R01049, EC 2.7.6.1). Catalysed by ribose-phosphate pyrophosphokinase: ACQZ13_06910.
  2-Oxoadipate <=> Glutaryl-CoA. 2-Oxoadipate + CoA + NAD+ <=> Glutaryl-CoA + CO2 + NADH + H+ (R01933, EC 1.2.1.-). Catalysed by dihydrolipoyl dehydrogenase: lpdA; 2-oxoglutarate dehydrogenase E2 component (dihydrolipoamide succinyltransferase): odhB.
  Malonyl-[acyl-carrier protein] + Hexadecanoyl-[acp] <=> 3-Oxostearoyl-[acp]. Hexadecanoyl-[acp] + Malonyl-[acyl-carrier protein] <=> 3-Oxostearoyl-[acp] + Acyl-carrier protein + CO2 (R07762, EC 2.3.1.179). Catalysed by 3-oxoacyl-[acyl-carrier-protein] synthase II: fabF.
  (3R)-3-Hydroxyoctadecanoyl-[acyl-carrier protein] <=> (2E)-Octadecenoyl-[acp]. (3R)-3-Hydroxyoctadecanoyl-[acyl-carrier protein] <=> (2E)-Octadecenoyl-[acp] + H2O (R07764, EC 2.3.1.-, 4.2.1.-). Catalysed by 3-hydroxyacyl-[acyl-carrier-protein] dehydratase: fabZ.
  (2E)-Octadecenoyl-[acp] <=> Octadecanoyl-[acyl-carrier protein]. (2E)-Octadecenoyl-[acp] + NADH + H+ <=> Octadecanoyl-[acyl-carrier protein] + NAD+ (R07765, EC 1.3.1.9). Catalysed by enoyl-[acyl-carrier protein] reductase I: fabI.
  CoA <=> Acyl-carrier protein. CoA + Apo-[acyl-carrier protein] <=> Adenosine 3',5'-bisphosphate + Acyl-carrier protein (R01625, EC 2.7.8.7). Catalysed by holo-[acyl-carrier protein] synthase: acpS (ACQZ13_24835).
  Acetyl-CoA <=> Malonyl-CoA. Malonyl-CoA <=> Acetyl-CoA + CO2 (R00233, EC 4.1.1.9). Catalysed by malonyl-CoA decarboxylase: ACQZ13_05540.
  3-Oxopropanoate <=> beta-Alanine. L-Alanine + 3-Oxopropanoate <=> Pyruvate + beta-Alanine (R00907, EC 2.6.1.18). Catalysed by beta-alanine--pyruvate transaminase: ACQZ13_19900.
  Propanoyl-CoA <=> 2-Methylacetoacetyl-CoA. Propanoyl-CoA + Acetyl-CoA <=> CoA + 2-Methylacetoacetyl-CoA (R00927, EC 2.3.1.16). Catalysed by acetyl-CoA acyltransferase: ACQZ13_24200.
  L-Glutamate <=> L-Glutamine. L-Glutamine + H2O <=> L-Glutamate + Ammonia (R00256, EC 6.3.5.5). Catalysed by carbamoyl-phosphate synthase large subunit: carB; carbamoyl-phosphate synthase small subunit: carA.
  L-Glutamate <=> D-Glutamate (R00260, EC 5.1.1.3). Catalysed by glutamate racemase: murI (ACQZ13_09630).
  2-Hydroxy-3-oxopropanoate <=> 2-Dehydro-3-deoxy-D-glucarate. 2-Hydroxy-3-oxopropanoate + Pyruvate <=> 2-Dehydro-3-deoxy-D-glucarate (R03277, EC 4.1.2.20). Catalysed by 2-dehydro-3-deoxyglucarate aldolase: garL (ACQZ13_08010).
  Glyoxylate <=> Glycolate. Glycolate + Acceptor <=> Glyoxylate + Reduced acceptor (R00476, EC 1.1.99.14). Catalysed by glycolate dehydrogenase FAD-binding subunit: glcE.
  Glycine <=> L-2-Amino-3-oxobutanoic acid. Acetyl-CoA + Glycine <=> CoA + L-2-Amino-3-oxobutanoic acid (R00371, EC 2.3.1.29). Catalysed by glycine C-acetyltransferase: kbl (ACQZ13_15850).
  Glycine <=> L-Threonine. L-Threonine <=> Glycine + Acetaldehyde (R00751, EC 4.1.2.48). Catalysed by threonine aldolase: ltaE (ACQZ13_03090).
  Acetaldehyde <=> Acetate. Acetaldehyde + NADP+ + H2O <=> Acetate + NADPH + H+ (R00711, EC 1.2.1.-). Catalysed by aldehyde dehydrogenase: adh (ACQZ13_02990).
  Pyruvate <=> Acetyl-CoA. Pyruvate + CoA + NAD+ <=> Acetyl-CoA + CO2 + NADH + H+ (R00209, EC 1.2.1.104). Catalysed by pyruvate dehydrogenase E1 component: aceE (ACQZ13_22690); dihydrolipoyl dehydrogenase: lpdA; pyruvate dehydrogenase E2 component (dihydrolipoyllysine-residue acetyltransferase): aceF (ACQZ13_22685).
  D-Alanine <=> D-Alanyl-D-alanine. ATP + 2 D-Alanine <=> ADP + Orthophosphate + D-Alanyl-D-alanine (R01150, EC 6.3.2.4). Catalysed by D-alanine-D-alanine ligase: ACQZ13_24005.
  Methylglyoxal <=> Hydroxyacetone. Methylglyoxal + NADPH + H+ <=> Hydroxyacetone + NADP+ (R02528, EC 1.1.1.-). Catalysed by NADP-dependent alcohol dehydrogenase: yqhD (ACQZ13_14945).
  Phosphoenolpyruvate <=> Pyruvate. Nucleoside triphosphate + Pyruvate <=> NDP + Phosphoenolpyruvate (R02320, EC 2.7.1.40). Catalysed by pyruvate kinase: pyk.
  2-Oxoglutarate <=> Succinyl-CoA. 2-Oxoglutarate + CoA + NAD+ <=> Succinyl-CoA + CO2 + NADH + H+ (R08549, EC 1.2.1.105). Catalysed by dihydrolipoyl dehydrogenase: lpdA; 2-oxoglutarate dehydrogenase E2 component (dihydrolipoamide succinyltransferase): odhB.
  Succinate semialdehyde <=> 2,4-Dihydroxyhept-2-enedioate. Succinate semialdehyde + Pyruvate <=> 2,4-Dihydroxyhept-2-enedioate (R01647, EC 4.1.2.52). Catalysed by 4-hydroxy-2-oxoheptanedioate aldolase: hpaI (ACQZ13_06250).
  2-Methylpropanoyl-CoA <=> 2-Methylprop-2-enoyl-CoA. 2-Methylpropanoyl-CoA + Acceptor <=> 2-Methylprop-2-enoyl-CoA + Reduced acceptor (R02661, EC 1.3.8.1). Catalysed by butyryl-CoA dehydrogenase: ACQZ13_05245.
  (S)-3-Hydroxyisobutyrate <=> (S)-Methylmalonate semialdehyde. (S)-3-Hydroxyisobutyrate + NAD+ <=> (S)-Methylmalonate semialdehyde + NADH + H+ (R05066, EC 1.1.1.31). Catalysed by 3-hydroxyisobutyrate dehydrogenase: mmsB (ACQZ13_04405).
  (S)-Methylmalonate semialdehyde <=> L-3-Aminoisobutanoate. L-Alanine + (S)-Methylmalonate semialdehyde <=> Pyruvate + L-3-Aminoisobutanoate (R04187, EC 2.6.1.18). Catalysed by beta-alanine--pyruvate transaminase: ACQZ13_19900.
  L-Phenylalanine <=> 2-Phenylacetamide. L-Phenylalanine + Oxygen <=> 2-Phenylacetamide + CO2 (R00698, EC 1.11.1.21). Catalysed by catalase-peroxidase: katG (ACQZ13_04780).
  4-Coumaryl alcohol <=> p-Hydroxyphenyl lignin (R04007, EC 1.11.1.21). Catalysed by catalase-peroxidase: katG.
  Coniferyl alcohol <=> Guaiacyl lignin (R02596, EC 1.11.1.21). Catalysed by catalase-peroxidase: katG.

The pathway described above: Metabolic pathways - Roseateles sp. L2-2
KEGG pathway rog01100
